Propanoate metabolism in Anaerostipes sp. 3_2_56FAA
Subsystem of AGORA 1.03 Anaerostipes sp. 3_2_56FAA, a genome-scale metabolic model of Anaerostipes sp. 3_2_56FAA. It holds 3 reactions and 6 genes.

reaction | equation | compartment | EC | gene rule | PMID
2-Oxobutanoate formate lyase | 2-Oxobutanoate + CoA => Formate + Propanoyl-CoA | cytosol | 2.3.1, 2.3.1.54 | 665937.3.peg.1387 or 665937.3.peg.1879 or 665937.3.peg.3124 or 665937.3.peg.341 | -
Phosphate acetyltransferase | phosphate + Propanoyl-CoA => CoA + Propanoyl phosphate | cytosol | 2.3.1.222, 2.3.1.8 | 665937.3.peg.2335 | -
Propionate kinase | ADP + Propanoyl phosphate <=> ATP + propionate | cytosol | 2.7.2.15 | 665937.3.peg.2336 | -